Cardiolipin Biosynthesis CL(14:0/i-16:0/18:2(9Z,11Z)/i-24:0) (SMP0278010)

Organism: Mus musculus
Category: Metabolite Pathway / Metabolic

Summary
Cardiolipin (CL) is an important component of the inner mitochondrial membrane where it constitutes about 20% of the total lipid composition. It is essential for the optimal function of numerous enzymes that are involved in mitochondrial energy metabolism (Wikipedia). Cardiolipin biosynthesis occurs mainly in the mitochondria, but there also exists an alternative synthesis route for CDP-diacylglycerol that takes place in the endoplasmic reticulum. This second route may supplement this pathway. All membrane-localized enzymes are coloured dark green in the image. First, dihydroxyacetone phosphate (or glycerone phosphate) from glycolysis is used by the cytosolic enzyme glycerol-3-phosphate dehydrogenase [NAD(+)] to synthesize sn-glycerol 3-phosphate. Second, the mitochondrial outer membrane enzyme glycerol-3-phosphate acyltransferase esterifies an acyl-group to the sn-1 position of sn-glycerol 3-phosphate to form 1-acyl-sn-glycerol 3-phosphate (lysophosphatidic acid or LPA). Third, the enzyme 1-acyl-sn-glycerol-3-phosphate acyltransferase converts LPA into phosphatidic acid (PA or 1,2-diacyl-sn-glycerol 3-phosphate) by esterifying an acyl-group to the sn-2 position of the glycerol backbone. PA is then transferred to the inner mitochondrial membrane to continue cardiolipin synthesis. Fourth, magnesium-dependent phosphatidate cytidylyltransferase catalyzes the conversion of PA into CDP-diacylglycerol. Fifth, CDP-diacylglycerol--glycerol-3-phosphate 3-phosphatidyltransferase synthesizes phosphatidylglycerophosphate (PGP). Sixth, phosphatidylglycerophosphatase and protein-tyrosine phosphatase dephosphorylates PGP to form phosphatidylglycerol (PG). Last, cardiolipin synthase catalyzes the synthesis of cardiolipin by transferring a phosphatidyl group from a second CDP-diacylglycerol to PG. It requires a divalent metal cation cofactor.

Reactions among these elements
1. Dihydroxyacetone phosphate + NADH => Glycerol 3-phosphate + NAD; catalyst: Glycerol-3-phosphate dehydrogenase [NAD(+)], cytoplasmic (Gpd1)
2. Tetradecanoyl-CoA  + Glycerol 3-phosphate => Coenzyme A + LysoPA(14:0/0:0); catalyst: Glycerol-3-phosphate acyltransferase (Gpam), glycerol-3-phosphate acyltransferase

Proteins
Glycerol-3-phosphate dehydrogenase [NAD(+)], cytoplasmic (Gpd1, P13707); Glycerol-3-phosphate dehydrogenase [NAD(+)], cytoplasmic (Gpd1, Q5DTS5); 1-Acyl-sn-glycerol-3-phosphate acyltransferase epsilon (Agpat5, Q9D1E8); 1-acyl-sn-glycerol-3-phosphate acyltransferase epsilon (Agpat5, Q8CGN6); Phosphatidate cytidylyltransferase 2 (Cds2, Q99L43); Phosphatidate cytidylyltransferase 2 (Cds2, Q6NSU1); CDP-diacylglycerol--glycerol-3-phosphate 3-phosphatidyltransferase, mitochondrial (Pgs1, Q8BHF7); CDP-diacylglycerol--glycerol-3-phosphate 3-phosphatidyltransferase, mitochondrial (Pgs1, Q8R4R7); Phosphatidylglycerophosphatase and protein-tyrosine phosphatase 1 (Ptpmt1, Q66GT5); Phosphatidylglycerophosphatase and protein-tyrosine phosphatase 1 (Ptpmt1, Q9D622); Glycerol-3-phosphate acyltransferase; Cardiolipin synthase

Genes in the diagram
Gpam, Crls1

Metabolites
CDP-DG(18:2(9Z,11Z)/i-24:0); Coenzyme A; Cytidine monophosphate; Cytidine triphosphate; Dihydroxyacetone phosphate; Glycerol 3-phosphate; Hydrogen Ion; Isohexadecanoyl-CoA; LysoPA(14:0/0:0); NAD; NADH; PG(16:0/16:0); Phosphate; Pyrophosphate; Tetradecanoyl-CoA ; Water

References
PMID 3027100, PMID 3755721, PMID 3015943, PMID 1721057, PMID 16682971, PMID 16141072